# Exopolysaccharide biosynthesis - Clostridium beijerinckii ATCC 35702
KEGG pathway cbz00543
Organism: Clostridium beijerinckii ATCC 35702 (Prokaryotes > Bacteria > Clostridia > Clostridium)
Projected from a reference pathway through KEGG orthologs, so not all of it need apply to this organism.
Class: Metabolism > Glycan biosynthesis and metabolism

[Genes]
- Cbs_1088: membrane bound O-acyl transferase, MBOAT family protein [K19294]
- Cbs_0247: serine O-acetyltransferase [K00640; EC 2.3.1.30]
- Cbs_0578: serine O-acetyltransferase [K00640; EC 2.3.1.30]
